Propanoate metabolism in Shewanella baltica
Subsystem of Shewanella_baltica_S5_bc05_testmultiplegenomes (TheMEMOLab/SalmonMicrobialGenomeAtlas_SMGA), a genome-scale metabolic model of Shewanella baltica. It holds 9 reactions and 12 genes.
The model file names no subsystems; reactions are grouped by the subsystem or pathway that their identifiers have in BiGG, VMH, KEGG or MetaCyc, so a group may be only a fragment of its pathway.

1. 2S 3R 3 hydroxybutane 1 2 3 tricarboxylate pyruvate lyase succinate forming (R_rxn00289), EC 4.1.3.30
   Methylisocitrate <-> Pyruvate + Succinate  (cytosol)
   Genes: Shewanella_baltica_S5_bc05__testmultiplegenomes.RAST.CDS.322

2. Propionyladenylate CoA propionyltransferase (R_rxn00675), EC 6.2.1.1, 6.2.1.17
   CoA + Propinol adenylate -> H+ + AMP + Propanoyl-CoA  (cytosol)
   Genes: Shewanella_baltica_S5_bc05__testmultiplegenomes.RAST.CDS.1853

3. propanoyl CoA phosphate propanoyltransferase (R_rxn00670), EC 2.3.1.-, 2.3.1.222, 2.3.1.8
   Phosphate + Propanoyl-CoA <-> CoA + Propanoyl phosphate  (cytosol)
   Genes: Shewanella_baltica_S5_bc05__testmultiplegenomes.RAST.CDS.2768

4. propanoyl CoA oxaloacetate C propanoyltransferase thioester hydrolysing 1 carboxyethyl forming (R_rxn00679), EC 2.3.3.5, 4.1.3.31
   H2O + Oxaloacetate + Propanoyl-CoA -> H+ + CoA + 2-Methylcitrate  (cytosol)
   Genes: Shewanella_baltica_S5_bc05__testmultiplegenomes.RAST.CDS.320

5. propanoyl CoA formate C propanoyltransferase (R_rxn04794), EC 2.3.1.-, 2.3.1.54
   CoA + 2-Oxobutanoate <-> Formate + Propanoyl-CoA  (cytosol)
   Genes: Shewanella_baltica_S5_bc05__testmultiplegenomes.RAST.CDS.2764

6. glycerone phosphate phosphate lyase methylglyoxal forming (R_rxn00748), EC 4.2.3.3
   Dihydroxyacetone phosphate -> Phosphate + Methylglyoxal  (cytosol)
   Genes: Shewanella_baltica_S5_bc05__testmultiplegenomes.RAST.CDS.1432

7. R02528 (R_rxn01832), EC 1.1.1.-
   H+ + NADPH + Methylglyoxal <-> NADP+ + Acetol cytosol  (cytosol)
   Genes: Shewanella_baltica_S5_bc05__testmultiplegenomes.RAST.CDS.4383

8. Propane 1 3 diol NAD plus 1 oxidoreductase (R_rxn01710), EC 1.1.1.1, 1.1.1.202
   H+ + NADH + Propanal <-> NAD+ + 1-Propanol  (cytosol)
   Genes: Shewanella_baltica_S5_bc05__testmultiplegenomes.RAST.CDS.2030 or Shewanella_baltica_S5_bc05__testmultiplegenomes.RAST.CDS.3206 or Shewanella_baltica_S5_bc05__testmultiplegenomes.RAST.CDS.2449

9. 2S 3R 3 Hydroxybutane 1 2 3 tricarboxylate hydro lyase (R_rxn03061), EC 4.2.1.99
   Methylisocitrate <-> H2O + Cis-2-Methylaconitate  (cytosol)
   Genes: Shewanella_baltica_S5_bc05__testmultiplegenomes.RAST.CDS.433 or Shewanella_baltica_S5_bc05__testmultiplegenomes.RAST.CDS.432